guanosine nucleotides degradation III in an organism or community that the file does not name
Subsystem of GCA_051201525.1 (dienerlab/2026_strain_course), a genome-scale metabolic model of an organism or community that the file does not name. It holds 11 reactions and 3 genes.

- Phosphate + Adenosine <-> Adenine + Ribose 1-phosphate in the cytosol. Adenosine:phosphate alpha-D-ribosyltransferase (EC 2.4.2.1), encoded by CP170812_1_2001 or CP170812_1_2325.
- Phosphate + Deoxyadenosine <-> Adenine + deoxyribose-1-phosphate in the cytosol. Deoxyadenosine:orthophosphate ribosyltransferase (EC 2.4.2.1), encoded by CP170812_1_2001 or CP170812_1_2325.
- Phosphate + Deoxyguanosine <-> Guanine + deoxyribose-1-phosphate in the cytosol. Deoxyguanosine:orthophosphate ribosyltransferase (EC 2.4.2.2, 2.4.2.4), encoded by CP170812_1_2001 or CP170812_1_2319 or CP170812_1_2325.
- Phosphate + Guanosine <-> Ribose 1-phosphate + Guanine in the cytosol. guanosine:phosphate alpha-D-ribosyltransferase (EC 2.4.2.1), encoded by CP170812_1_2001 or CP170812_1_2325.
- Phosphate + Inosine <-> Ribose 1-phosphate + HYXN in the cytosol. inosine:phosphate alpha-D-ribosyltransferase (EC 2.4.2.1), encoded by CP170812_1_2001 or CP170812_1_2325.
- Phosphate + Deoxyinosine <-> HYXN + deoxyribose-1-phosphate in the cytosol. Deoxyinosine:orthophosphate ribosyltransferase (EC 2.4.2.2, 2.4.2.4), encoded by CP170812_1_2001 or CP170812_1_2319 or CP170812_1_2325.
- Phosphate + Deoxyuridine <-> Uracil + deoxyribose-1-phosphate in the cytosol. deoxyuridine:orthophosphate 2-deoxy-D-ribosyltransferase (EC 2.4.2.2, 2.4.2.4), encoded by CP170812_1_2001 or CP170812_1_2319 or CP170812_1_2325.
- Phosphate + Nebularine <-> Ribose 1-phosphate + Purine in the cytosol. purine-nucleoside:phosphate ribosyltransferase (EC 2.4.2.1), encoded by CP170812_1_2001 or CP170812_1_2325.
- Phosphate + N-Ribosylnicotinamide -> H+ + Ribose 1-phosphate + Nicotinamide in the cytosol. N-Ribosylnicotinamide:orthophosphate ribosyltransferase (EC 2.4.2.1), encoded by CP170812_1_2001 or CP170812_1_2325.
- Phosphate + Nicotinate D-ribonucleoside -> H+ + Ribose 1-phosphate + Niacin in the cytosol. Nicotinate D-ribonucleoside:orthophosphate ribosyltransferase (EC 2.4.2.1), encoded by CP170812_1_2001 or CP170812_1_2325.
- Phosphate + Xanthosine -> Ribose 1-phosphate + XAN in the cytosol. Xanthosine:orthophosphate ribosyltransferase (EC 2.4.2.1), encoded by CP170812_1_2001 or CP170812_1_2325.

Genes: CP170812_1_2001, CP170812_1_2325, CP170812_1_2319